Murein Biosynthesis in Leptotrichia wadei DSM 19758
Subsystem of EMBL GEMs Leptotrichia wadei DSM 19758, a genome-scale metabolic model of Leptotrichia wadei DSM 19758. It holds 5 reactions and 3 genes.
The model file names no subsystems; reactions are grouped by the subsystem or pathway that their identifiers have in BiGG, VMH, KEGG or MetaCyc, so a group may be only a fragment of its pathway.

1. Murein D,D-carboxypeptidase (murein5p3p) (periplasm) (MDDCP5pp), EC 3.4.16.4
   H2O + Two linked disacharide pentapeptide and tripeptide murein units (uncrosslinked, middle of chain) => D-Alanine + Two linked disacharide tetrapeptide and tripeptide murein units (uncrosslinked, middle of chain)  (periplasm)

2. Murein polymerizing transglycosylase (MPTG)
   2 Undecaprenyl-diphospho-N-acetylmuramoyl-(N-acetylglucosamine)-L-ala-D-glu-meso-2,6-diaminopimeloyl-D-ala-D-ala [cytosol] => 2 H+ [cytosol] + 2 Undecaprenyl diphosphate [cytosol] + Two linked disacharide pentapeptide murein units (uncrosslinked, middle of chain) [periplasm]
   Genes: FVE73_RS04240 or FVE73_RS09315

3. Murein crosslinking transpeptidase 1A:(A2pm->D-ala) (periplasm) (MCTP1App)
   Two linked disacharide pentapeptide murein units (uncrosslinked, middle of chain) => D-Alanine + Two disacharide linked murein units, pentapeptide crosslinked tetrapeptide (A2pm->D-ala) (middle of chain)  (periplasm)
   Genes: mrdA

4. Murein D,D-carboxypeptidase (murein5px4p) (periplasm) (MDDCP1pp), EC 3.4.16.4
   H2O + Two disacharide linked murein units, pentapeptide crosslinked tetrapeptide (A2pm->D-ala) (middle of chain) => D-Alanine + Two disacharide linked murein units, tetrapeptide corsslinked tetrapeptide (A2pm->D-ala) (middle of chain)  (periplasm)

5. Murein crosslinking transpeptidase 1B:(A2pm->A2pm) (periplasm) (MCTP1Bpp)
   Two linked disacharide pentapeptide murein units (uncrosslinked, middle of chain) => D-Alanyl-D-alanine + Two disacharide linked murein units, pentapeptide corsslinked tripeptide (A2pm->A2pm) (middle of chain)  (periplasm)
   Genes: mrdA

Genes: mrdA, FVE73_RS04240, FVE73_RS09315